One subsystem of KBase model GCF_000092225.1, a genome-scale metabolic model of Tsukamurella paurometabola DSM 20162: 3 reactions and 8 genes.
The model file names no subsystems; reactions are grouped by the subsystem or pathway that their identifiers have in BiGG, VMH, KEGG or MetaCyc, so a group may be only a fragment of its pathway.

1. Glutathione:hydrogen-peroxide oxidoreductase, EC 1.11.1.9
   H2O2 + 2 GSH => 2 H2O + Oxidized glutathione  (cytosol)
   Genes: TPAU_RS18090
   KEGG R00274

2. glutathione gamma-glutamylaminopeptidase, EC 2.3.2.2, 3.4.19.13
   H2O + GSH <=> L-Glutamate + Cys-Gly  (cytosol)
   Genes: TPAU_RS12735
   KEGG R00494

3. L-cysteinylglycine dipeptidase, EC 3.4.11.1, 3.4.11.2, 3.4.11.23
   H2O + Cys-Gly <=> Glycine + L-Cysteine  (cytosol)
   Genes: (TPAU_RS08490 and TPAU_RS14665 and TPAU_RS16960) or TPAU_RS07615 or TPAU_RS12965 or TPAU_RS07020
   KEGG R00899

Genes: TPAU_RS08490, TPAU_RS14665, TPAU_RS16960, TPAU_RS07615, TPAU_RS12965, TPAU_RS07020, TPAU_RS18090, TPAU_RS12735

Subsystem: Glutathione metabolism